One subsystem of Serinicoccus-marinus (paromita98/RECONSTRUCTION-OF-GENOME-SCALE-METABOLIC-MODEL), a genome-scale metabolic model of Serinicoccus marinus: 16 reactions and 3 genes.

- ATP + 2'-Deoxy-5-hydroxymethylcytidine-5'-diphosphate ⇌ ADP + 2'-Deoxy-5-hydroxymethylcytidine-5'-triphosphate in the cytosol. ATP:2'-deoxy-5-hydroxymethylcytidine-5'-diphosphate phosphotransferase (EC 2.7.4.6), no gene assigned.
- ATP + UDP ⇌ ADP + UTP in the cytosol. ATP:UDP phosphotransferase (EC 2.7.4.6), no gene assigned.
- ATP + GDP ⇌ ADP + GTP in the cytosol. ATP:GDP phosphotransferase (EC 2.7.4.6), no gene assigned.
- ATP + NDP ⇌ ADP + NTP in the cytosol. ATP:nucleoside-diphosphate phosphotransferase (EC 2.7.4.6), no gene assigned.
- ATP + GTP → 2 H+ + AMP + Guanosine 5'-triphosphate,3'-diphosphate in the cytosol. ATP:GTP 3'-diphosphotransferase (EC 2.7.6.5), encoded by NZ_CP043808_1_1604399_1606441.
- H2O + Guanosine 5'-triphosphate,3'-diphosphate → Phosphate + H+ + Guanosine 3',5'-bis(diphosphate) in the cytosol. Guanosine 3'-diphosphate 5'-triphosphate 5'-phosphohydrolase (EC 3.6.1.11), encoded by NZ_CP043808_1_448859_449770.
- H2O + Guanosine 3',5'-bis(diphosphate) → PPi + GDP in the cytosol. guanosine-3',5'-bis(diphosphate) 3'-diphosphohydrolase (EC 3.1.7.2), encoded by NZ_CP043808_1_1604312_1606432.
- ATP + CDP ⇌ ADP + CTP in the cytosol. ATP:CDP phosphotransferase (EC 2.7.4.6), no gene assigned.
- ATP + IDP ⇌ ADP + ITP in the cytosol. ATP:IDP phosphotransferase (EC 2.7.4.6), no gene assigned.
- ATP + dADP ⇌ ADP + dATP in the cytosol. ATP:dADP phosphotransferase (EC 2.7.4.6), no gene assigned.
- ATP + dGDP ⇌ ADP + dGTP in the cytosol. ATP:dGDP phosphotransferase (EC 2.7.4.6), no gene assigned.
- ATP + dTDP ⇌ ADP + TTP in the cytosol. ATP:dTDP phosphotransferase (EC 2.7.4.6), no gene assigned.
- ATP + dCDP ⇌ ADP + dCTP in the cytosol. ATP:dCDP phosphotransferase (EC 2.7.4.6), no gene assigned.
- ATP + dUDP ⇌ ADP + dUTP in the cytosol. ATP:dUDP phosphotransferase (EC 2.7.4.6), no gene assigned.
- ATP + dIDP ⇌ ADP + dITP in the cytosol. ATP:dIDP phosphotransferase (EC 2.7.4.6), no gene assigned.
- ATP + GDP → 2 H+ + AMP + Guanosine 3',5'-bis(diphosphate) in the cytosol. GDP diphosphokinase (EC 2.7.6.5), encoded by NZ_CP043808_1_1604399_1606441.

Subsystem: ppGpp biosynthesis